One subsystem of kegg_model (ArnaudBelcour/kegg2bipartitegraph), a genome-scale metabolic model of an organism or community that the file does not name: 79 reactions and 103 genes.

reaction | equation | compartment | EC | gene rule | PMID
ATP:NAD+ 2'-phosphotransferase | ATP + NAD+ -> ADP + NADP+ | cytosol | - | K00858 | -
NAD+ glycohydrolase | NAD+ + H2O -> Nicotinamide + ADP-ribose | cytosol | - | K01242 or K18152 or K18153 or K19980 or K27536 or K28299 | -
nicotinamide amidohydrolase | Nicotinamide + H2O -> Nicotinate + Ammonia | cytosol | - | K01440 or K08281 or K28925 or K28926 | -
rxn11953 | Nicotinate + Glycine + ATP -> Nicotinurate + AMP + Diphosphate | cytosol | - | - | -
nicotinate:NADP+ 6-oxidoreductase (hydroxylating) | Nicotinate + NADP+ + H2O -> 6-Hydroxynicotinate + NADPH + H+ | cytosol | - | K20445 or K20446 or K20447 or K20448 | -
6-hydroxynicotinate,NADH:oxygen oxidoreductase (3-hydroxylating, decarboxylating) | 6-Hydroxynicotinate + NADH + Oxygen + H+ -> 2,5-Dihydroxypyridine + NAD+ + CO2 + H2O | cytosol | - | K14974 | -
2,5-dihydroxypyridine:oxygen 5,6-oxidoreductase | 2,5-Dihydroxypyridine + Oxygen -> N-Formylmaleamic acid | cytosol | - | K18028 | -
N-formylmaleamic acid amidohydrolase | N-Formylmaleamic acid + H2O -> Maleamate + Formate | cytosol | - | K15357 | -
1,4,5,6-tetrahydro-6-oxonicotinate:ferredoxin oxidoreductase | 6-Hydroxynicotinate + Reduced ferredoxin -> 6-Oxo-1,4,5,6-tetrahydronicotinate + Oxidized ferredoxin | cytosol | - | K20449 | -
6-oxo-1,4,5,6-tetrahydronicotinate amidohydrolase | 6-Oxo-1,4,5,6-tetrahydronicotinate + 2 H2O -> 2-Formylglutarate + Ammonia | cytosol | - | K15358 | -
(S)-2-hydroxymethylglutarate:NAD+ oxidoreductase | 2-Formylglutarate + NADH + H+ -> (S)-2-(Hydroxymethyl)glutarate + NAD+ | cytosol | - | K19647 | -
rxn07776 | (S)-2-(Hydroxymethyl)glutarate -> 2-Methyleneglutarate + H2O | cytosol | - | - | -
2-methyleneglutarate carboxy-methylenemethylmutase | 2-Methyleneglutarate -> Methylitaconate | cytosol | - | K20450 | -
methylitaconate Delta2-Delta3-isomerase | Methylitaconate -> 2,3-Dimethylmaleate | cytosol | - | K20451 | -
(2R,3S)-2,3-dimethylmalate hydro-lyase (dimethylmaleate-forming) | 2,3-Dimethylmaleate + H2O -> (2R,3S)-2,3-Dimethylmalate | cytosol | - | K20452 or K20453 | -
2,3-dimethylmalate pyruvate-lyase | (2R,3S)-2,3-Dimethylmalate -> Propanoate + Pyruvate | cytosol | - | K20454 | -
6-hydroxynicotinate:O2 oxidoreductase | 6-Hydroxynicotinate + H2O + Oxygen -> 2,6-Dihydroxynicotinate + Hydrogen peroxide | cytosol | - | - | -
rxn07773 | 2,6-Dihydroxynicotinate + H2O + Oxygen -> Maleamate + CO2 + Formate | cytosol | - | - | -
nicotinate:cytochrome 6-oxidoreductase (hydroxylating) | Nicotinate + H2O + 2 Ferricytochrome -> 6-Hydroxynicotinate + 2 Ferrocytochrome + 2 H+ | cytosol | - | K18029 or K18030 | -
NADP+:nicotinate ADP-ribosyltransferase | NADP+ + Nicotinate -> Nicotinamide + Nicotinic acid adenine dinucleotide phosphate | cytosol | - | K01242 or K18152 | -
S-adenosyl-L-methionine:nicotinamide N-methyltransferase | S-Adenosyl-L-methionine + Nicotinamide + H+ -> S-Adenosyl-L-homocysteine + 1-Methylnicotinamide | cytosol | - | K00541 | -
aldehyde:oxygen oxidoreductase | 1-Methylnicotinamide + Oxygen + H2O -> N1-Methyl-4-pyridone-5-carboxamide + Hydrogen peroxide + H+ | cytosol | - | K00157 | -
aldehyde:oxygen oxidoreductase | 1-Methylnicotinamide + Oxygen + H2O -> N1-Methyl-2-pyridone-5-carboxamide + Hydrogen peroxide + H+ | cytosol | - | K00157 | -
NAD+ phosphohydrolase | NAD+ + H2O -> AMP + Nicotinamide D-ribonucleotide | cytosol | - | K01513 or K03426 or K04765 or K26956 | -
ATP:nicotinamide-nucleotide adenylyltransferase | ATP + Nicotinamide D-ribonucleotide -> Diphosphate + NAD+ | cytosol | - | K00952 or K00969 or K06210 or K06211 or K13522 or K19785 | -
nicotinamide ribonucleotide phosphohydrolase | Nicotinamide D-ribonucleotide + H2O -> Nicotinamide-beta-riboside + Orthophosphate | cytosol | - | K01081 or K02566 or K03787 or K08693 or K11751 or K18550 or K18551 or K19970 | -
N-ribosylnicotinamide ribohydrolase | Nicotinamide-beta-riboside + H2O -> Nicotinamide + D-Ribose | cytosol | - | K01240 | -
ATP:N-ribosylnicotinamide 5'-phosphotransferase | ATP + Nicotinamide-beta-riboside -> ADP + Nicotinamide D-ribonucleotide | cytosol | - | K06211 or K10524 | -
nicotinamide-D-ribonucleotide:diphosphate phospho-alpha-D-ribosyltransferase | Nicotinamide D-ribonucleotide + Diphosphate -> Nicotinamide + 5-Phospho-alpha-D-ribose 1-diphosphate | cytosol | - | K03462 | -
nicotinamide D-ribonucleotide phosphoribohydrolase | Nicotinamide D-ribonucleotide + H2O -> Nicotinamide + D-Ribose 5-phosphate | cytosol | - | - | -
nicotinamide-D-ribonucleotide amidohydrolase | Nicotinamide D-ribonucleotide + H2O -> Nicotinate D-ribonucleotide + Ammonia | cytosol | - | K03742 or K03743 | -
nicotinate D-ribonucleotide phosphohydrolase | Nicotinate D-ribonucleotide + H2O -> Nicotinate D-ribonucleoside + Orthophosphate | cytosol | - | K01081 or K02566 or K03787 or K08693 or K11751 or K18550 or K18551 or K19970 | -
nicotinate D-ribonucleoside:orthophosphate ribosyltransferase | Nicotinate D-ribonucleoside + Orthophosphate -> Nicotinate + alpha-D-Ribose 1-phosphate + H+ | cytosol | - | K03783 or K03784 | -
nicotinate D-ribonucleoside ribohydrolase | Nicotinate D-ribonucleoside + H2O -> Nicotinate + D-Ribose | cytosol | - | K01240 | -
nicotinate-nucleotide:pyrophosphate phosphoribosyltransferase (carboxylating) | Nicotinate D-ribonucleotide + Diphosphate + CO2 -> Quinolinate + 5-Phospho-alpha-D-ribose 1-diphosphate | cytosol | - | K00767 | -
glycerone phosphate:iminosuccinate alkyltransferase (cyclizing) | Quinolinate + 2 H2O + Orthophosphate -> Iminoaspartate + Glycerone phosphate | cytosol | - | K03517 | -
5-phospho-alpha-D-ribose 1-diphosphate:nicotinate ligase (ADP, diphosphate-forming) | Nicotinate D-ribonucleotide + Diphosphate + ADP + Orthophosphate -> Nicotinate + 5-Phospho-alpha-D-ribose 1-diphosphate + ATP + H2O + H+ | cytosol | - | K00763 | -
ATP:beta-D-ribosylnicotinate 5-phosphotransferase | Nicotinate D-ribonucleotide + ADP -> Nicotinate D-ribonucleoside + ATP | cytosol | - | K10524 | -
ATP:nicotinamide-nucleotide adenylyltransferase | ATP + Nicotinate D-ribonucleotide -> Diphosphate + Deamino-NAD+ | cytosol | - | K00952 or K00969 or K06210 or K06211 or K13522 or K19785 | -
deamido-NAD+:ammonia ligase (AMP-forming) | ATP + Deamino-NAD+ + Ammonia -> AMP + Diphosphate + NAD+ | cytosol | - | K01916 | -
deamido-NAD+:L-glutamine amido-ligase (AMP-forming) | ATP + Deamino-NAD+ + L-Glutamine + H2O -> AMP + Diphosphate + NAD+ + L-Glutamate | cytosol | - | K01950 | -
deamino-NAD+ nucleotidohydrolase | Deamino-NAD+ + H2O -> AMP + Nicotinate D-ribonucleotide | cytosol | - | K01513 or K03426 or K04765 or K26956 | -
N-ribosylnicotinamide:orthophosphate ribosyltransferase | Nicotinamide-beta-riboside + Orthophosphate -> Nicotinamide + alpha-D-Ribose 1-phosphate | cytosol | - | K03783 or K03784 | -
NADPH:NAD+ oxidoreductase (H+-transporting) | NADPH + NAD+ + H+ -> NADP+ + NADH + H+ | cytosol | - | K00323 or K00324 or K00325 | -
R10634 | NAD+ + Protein N6-acetyl-L-lysine + H2O -> Nicotinamide + Protein lysine + O-Acetyl-ADP-ribose + H+ | cytosol | - | K11121 or K11411 or K11412 or K11413 or K11414 or K11415 or K11416 or K11417 or K12410 | -
maleate cis-trans-isomerase | Maleic acid -> Fumarate | cytosol | - | K01799 | -
3,3'-bipyridine-2,2',5,5',6,6'-hexol:NADP+ 11-oxidoreductase | 3,3'-Bipyridine-2,2',5,5',6,6'-hexol + NADP+ -> Blue pigment + NADPH + H+ | cytosol | - | K19190 | -
L-aspartate:NAD+ oxidoreductase (deaminating) | L-Aspartate + NAD+ -> Iminoaspartate + NADH + H+ | cytosol | - | K06989 or K28178 | -
maleamate amidohydrolase | Maleic acid + Ammonia -> Maleamate + H2O | cytosol | - | K13995 | -
rxn02053 | Nicotine + CO2 + H+ -> 1-Methylpyrrolinium + Nicotinate | cytosol | - | - | -
nicotine:acceptor 6-oxidoreductase (hydroxylating) | Nicotine + Acceptor + H2O -> (S)-6-Hydroxynicotine + Reduced acceptor | cytosol | - | K19818 or K19819 or K19820 | -
(S)-6-hydroxynicotine:oxygen oxidoreductase | (S)-6-Hydroxynicotine + Oxygen -> 5-(6-Hydroxypyridin-3-yl)-1-methyl-3,4-dihydro-2H-pyrrol-1-ium + Hydrogen peroxide | cytosol | - | K19826 | -
R13643 | 5-(6-Hydroxypyridin-3-yl)-1-methyl-3,4-dihydro-2H-pyrrol-1-ium + H2O -> 6-Hydroxypseudooxynicotine | cytosol | - | - | -
R09471 | 6-Hydroxypseudooxynicotine + 2 H2O -> 6-Hydroxy-3-succinoylpyridine + Methylamine | cytosol | - | - | -
4-(6-hydroxypyridin-3-yl)-4-oxobutanoate,NADH:oxygen oxidoreductase (3-hydroxylating, succinate semialdehyde releasing) | 6-Hydroxy-3-succinoylpyridine + 2 NADH + 2 H+ + Oxygen -> 2,5-Dihydroxypyridine + Succinate semialdehyde + 2 NAD+ + H2O | cytosol | - | K15359 or K18276 | -
succinate-semialdehyde:NAD+ oxidoreductase | Succinate semialdehyde + NAD+ + H2O -> Succinate + NADH + H+ | cytosol | - | K00135 or K00139 or K08324 or K17761 | -
succinate-semialdehyde:NADP+ oxidoreductase | Succinate semialdehyde + NADP+ + H2O -> Succinate + NADPH + H+ | cytosol | - | K00135 or K08324 | -
6-hydroxypseudooxynicotinemonooxygenase | 6-Hydroxypseudooxynicotine + Acceptor + H2O -> 2,6-Dihydroxypseudooxynicotine + Reduced acceptor | cytosol | - | K19185 or K19186 or K19187 | -
rxn07737 | 2,6-Dihydroxypseudooxynicotine -> 2,6-Dihydroxy-N-methylmyosmine + H2O | cytosol | - | - | -
2,6-dihydroxypseudooxynicotine hydrolase | 2,6-Dihydroxypseudooxynicotine + H2O -> 2,6-Dihydroxypyridine + 4-Methylaminobutyrate | cytosol | - | K19188 | -
2,6-dihydroxypyridine,NADH:oxygen oxidoreductase (3-hydroxylating) | 2,6-Dihydroxypyridine + Oxygen + NADH + H+ -> 2,3,6-Trihydroxypyridine + NAD+ + H2O | cytosol | - | K19189 | -
rxn07739 | 2,3,6-Trihydroxypyridine + Oxygen + H+ -> Maleamate + 2 H+ + CO2 | cytosol | - | - | -
rxn12015 | 2 2,3,6-Trihydroxypyridine + 2 Oxygen -> Blue pigment + 2 Hydrogen peroxide | cytosol | - | - | -
4-methylaminobutanoate methylamidohydrolase; | 4-Methylaminobutyrate + Oxygen + H2O -> Succinate semialdehyde + Methylamine + Hydrogen peroxide | cytosol | - | K20155 | -
4-methylaminobutanoate:oxygen oxidoreductase (formaldehyde-forming); | 4-Methylaminobutyrate + Oxygen + H2O -> 4-Aminobutanoate + Formaldehyde + Hydrogen peroxide | cytosol | - | K19191 | -
NADP+ 2'-phosphohydrolase | NADP+ + H2O -> Orthophosphate + NAD+ | cytosol | - | - | -
NADPH:NAD+ oxidoreductase | NADPH + NAD+ -> NADP+ + NADH | cytosol | - | K00322 | -
(S)-nicotine:cytochrome c oxidoreductase (N-methylmimosine-forming) | Nicotine + 2 Ferricytochrome c -> N-Methylmyosmine + 2 Ferrocytochrome c + 2 H+ | cytosol | - | K20169 | -
R11176 | N-Methylmyosmine + H2O -> Pseudooxynicotine | cytosol | - | - | -
R11178 | Pseudooxynicotine + H2O -> 3-Succinoylpyridine + Methylamine | cytosol | - | K20170 | -
R11179 | 3-Succinoylpyridine + H2O + Acceptor -> 6-Hydroxy-3-succinoylpyridine + Reduced acceptor | cytosol | - | K20171 or K20172 | -
4-(methylamino)-1-(pyridin-3-yl)butan-1-one:c-type cytochrome oxidoreductase (methylamine releasing) | Pseudooxynicotine + H2O + 2 Ferricytochrome c -> 4-Oxo-1-(3-pyridyl)-1-butanone + Methylamine + 2 Ferrocytochrome c + 2 H+ | cytosol | - | K20158 | -
4-oxo-4-(pyridin-3-yl)butanal:NADP+ oxidoreductase | 4-Oxo-1-(3-pyridyl)-1-butanone + NADP+ + H2O -> 3-Succinoylpyridine + NADPH + H+ | cytosol | - | K19700 | -
L-aspartate:NADP+ oxidoreductase (deaminating) | L-Aspartate + NADP+ -> Iminoaspartate + NADPH + H+ | cytosol | - | K06989 | -
rxn07736 | (R)-Nicotine + Acceptor + H2O -> (R)-6-Hydroxynicotine + Reduced acceptor | cytosol | - | K19818 or K19819 or K19820 | -
(R)-6-hydroxynicotine:oxygen oxidoreductase | (R)-6-Hydroxynicotine + Oxygen -> 5-(6-Hydroxypyridin-3-yl)-1-methyl-3,4-dihydro-2H-pyrrol-1-ium + Hydrogen peroxide | cytosol | - | K19890 | -
L-aspartate:oxygen oxidoreductase | L-Aspartate + Oxygen -> Iminoaspartate + Hydrogen peroxide | cytosol | - | K00278 | -
3,3'-bipyridine-2,2',5,5',6,6'-hexol:NAD+ 11-oxidoreductase | 3,3'-Bipyridine-2,2',5,5',6,6'-hexol + NAD+ -> Blue pigment + NADH + H+ | cytosol | - | K19190 | -
R10633 | NAD+ + Histone N6-acetyl-L-lysine + H2O -> Nicotinamide + Histone-L-lysine + O-Acetyl-ADP-ribose + H+ | cytosol | - | K11121 or K11411 or K11412 or K11413 or K11414 or K11415 or K11416 or K11417 or K12410 | -

Genes: K20170, K20450, K14974, K20155, K00858, K20171, K20172, K01916, K01240, K20449, K00952, K00969, K06210, K06211, K13522, K19785, K01242, K18152, K18153, K19980, K27536, K28299, K18028, K01513, K03426, K04765, K26956, K20451, K01081, K02566, K03787, K08693, K11751, K18550, K18551, K19970, K00323, K00324, K00325, K11121, K11411, K11412, K11413, K11414, K11415, K11416, K11417, K12410, K19191, K19647, K00135, K00139, K08324, K17761, K00157, K20445, K20446, K20447, K20448, K18029, K18030, K00767, K01950, K10524, K01799, K19190, K00763, K03783, K03784, K19188, K06989, K28178, K13995, K03462, K19818, K19819, K19820, K19826, K00322, K19890, K19700, K20169, K15359, K18276, K19189, K01440, K08281, K28925, K28926, K15358, K15357, K03742, K03743, K19185, K19186, K19187, K03517, K20454, K00278, K20158, K00541, K20452, K20453

Subsystem: Nicotinate and nicotinamide metabolism